iML1515_NMN_ED_anaerobic (SystemsBioinformatics/CatProductsAnalysis): C4 photosynthetic carbon assimilation cycle, NADP-ME type
Organism: Escherichia coli str. K-12 substr. MG1655
2 reactions.
The model file names no subsystems; reactions are grouped by the subsystem or pathway that their identifiers have in BiGG, VMH, KEGG or MetaCyc, so a group may be only a fragment of its pathway.

Boundary reactions, extracellular space, leaves the system: Pyruvate; L-Malate.